# Nucleotide excision repair - Lachnospiraceae bacterium oral taxon 500
KEGG pathway lbw03420
Organism: Lachnospiraceae bacterium oral taxon 500 (Prokaryotes > Bacteria > Clostridia > unclassified Lachnospiraceae)
The steps and any description are KEGG's general ones. This genome's genes are matched to them by orthology.
Class: Genetic Information Processing > Replication and repair

[Genes]
* mfd (C3V36_03605): transcription-repair coupling factor [K03723; EC 5.6.2.4]
* uvrA (C3V36_08390): ABC-ATPase UvrA [K03701]
* C3V36_12900: excinuclease ABC subunit A [K03701]
* C3V36_08385: excinuclease ABC subunit B [K03702]
* C3V36_14300: excinuclease ABC subunit C [K03703]
* pcrA (C3V36_08895): DNA helicase PcrA [K03657; EC 5.6.2.4]
* C3V36_11525: DNA ligase (NAD(+)) LigA [K01972; EC 6.5.1.2]
